# Carbon metabolism - Mergibacter septicus
KEGG pathway msep01200
Organism: Mergibacter septicus (Prokaryotes > Bacteria > other Gammaproteobacteria > Mergibacter)
Derived from the reference map by orthology, which does not show that the pathway is active here.
Only part of this genome's gene assignments is listed here.
Class: Pathway map

Carbon metabolism is the most basic aspect of life. This map presents an overall view of central carbon metabolism, where the number of carbons is shown for each compound denoted by a circle, excluding a cofactor (CoA, CoM, THF, or THMPT) that is replaced by an asterisk. The map contains carbon utilization pathways of glycolysis (map00010), pentose phosphate pathway (map00030), and citrate cycle (map00020), and six known carbon fixation pathways (map00710 and map00720) as well as some pathways of methane metabolism (map00680). The six carbon fixation pathways are: (1) reductive pentose phosphate cycle (Calvin cycle) in plants and cyanobacteria that perform oxygenic photosynthesis, (2) reductive citrate cycle in photosynthetic green sulfur bacteria and some chemolithoautotrophs, (3) 3-hydroxypropionate bi-cycle in photosynthetic green nonsulfur bacteria, two variants of 4-hydroxybutyrate pathways in Crenarchaeota called (4) hydroxypropionate-hydroxybutyrate cycle and (5) dicarboxylate-hydroxybutyrate cycle, and (6) reductive acetyl-CoA pathway in methanogenic bacteria.

## Pentose phosphate pathway (Pentose phosphate cycle) (module M00004, complete in this genome)
1) beta-D-Glucose 6-phosphate => D-Glucono-1,5-lactone 6-phosphate. beta-D-Glucose 6-phosphate + NADP+ <=> D-Glucono-1,5-lactone 6-phosphate + NADPH + H+ (R02736, EC 1.1.1.363, 1.1.1.49). Catalysed by glucose-6-phosphate 1-dehydrogenase: CEP49_03570. Alternatively: beta-D-Glucose 6-phosphate + NAD+ <=> D-Glucono-1,5-lactone 6-phosphate + NADH + H+ (R10907, EC 1.1.1.363). Catalysed by glucose-6-phosphate 1-dehydrogenase: CEP49_03570.
2) D-Glucono-1,5-lactone 6-phosphate => 6-Phospho-D-gluconate. D-Glucono-1,5-lactone 6-phosphate + H2O <=> 6-Phospho-D-gluconate (R02035, EC 3.1.1.31). Catalysed by 6-phosphogluconolactonase: pgl (CEP49_03575).
3) 6-Phospho-D-gluconate => D-Ribulose 5-phosphate. 6-Phospho-D-gluconate + NADP+ <=> D-Ribulose 5-phosphate + CO2 + NADPH + H+ (R01528, EC 1.1.1.44). Catalysed by 6-phosphogluconate dehydrogenase: CEP49_03580. Alternatively: 6-Phospho-D-gluconate + NAD+ <=> D-Ribulose 5-phosphate + CO2 + NADH + H+ (R10221, EC 1.1.1.343). Catalysed by 6-phosphogluconate dehydrogenase: CEP49_03580.
4) D-Ribulose 5-phosphate <=> D-Xylulose 5-phosphate (R01529, EC 5.1.3.1). Catalysed by ribulose-phosphate 3-epimerase: CEP49_05435.
5) From the product of step 3: D-Ribulose 5-phosphate <=> D-Ribose 5-phosphate. D-Ribose 5-phosphate <=> D-Ribulose 5-phosphate (R01056, EC 5.3.1.6). Catalysed by ribose 5-phosphate isomerase A: CEP49_02025.
6) D-Ribose 5-phosphate + D-Xylulose 5-phosphate <=> Sedoheptulose 7-phosphate + D-Glyceraldehyde 3-phosphate. Sedoheptulose 7-phosphate + D-Glyceraldehyde 3-phosphate <=> D-Ribose 5-phosphate + D-Xylulose 5-phosphate (R01641, EC 2.2.1.1). Catalysed by transketolase: CEP49_05075, CEP49_05080, tkt (CEP49_05330).
7) Sedoheptulose 7-phosphate + D-Glyceraldehyde 3-phosphate <=> D-Erythrose 4-phosphate + D-Fructose 6-phosphate (R08575, EC 2.2.1.2). Catalysed by transaldolase: tal (CEP49_02930).
8) D-Erythrose 4-phosphate + D-Xylulose 5-phosphate <=> D-Fructose 6-phosphate + D-Glyceraldehyde 3-phosphate. D-Fructose 6-phosphate + D-Glyceraldehyde 3-phosphate <=> D-Erythrose 4-phosphate + D-Xylulose 5-phosphate (R01067, EC 2.2.1.1). Catalysed by transketolase: CEP49_05075, CEP49_05080, tkt.
9) D-Fructose 6-phosphate <=> alpha-D-Glucose 6-phosphate. alpha-D-Glucose 6-phosphate <=> D-Fructose 6-phosphate (R13199, EC 5.3.1.9). Catalysed by glucose-6-phosphate isomerase: CEP49_01080.
10) alpha-D-Glucose 6-phosphate <=> beta-D-Glucose 6-phosphate (R02739, EC 5.3.1.9). Catalysed by glucose-6-phosphate isomerase: CEP49_01080.

## Citrate cycle (TCA cycle, Krebs cycle) (module M00009, complete in this genome)
1) Acetyl-CoA + Oxaloacetate <=> Citrate. Citrate + CoA <=> Acetyl-CoA + H2O + Oxaloacetate (R00351, EC 2.3.3.1). Catalysed by citrate synthase: CEP49_01975.
2) Citrate => Isocitrate. Citrate <=> cis-Aconitate + H2O (R01325, EC 4.2.1.3). Catalysed by aconitate hydratase 2 / 2-methylisocitrate dehydratase: acnB (CEP49_04480). Then: Isocitrate <=> cis-Aconitate + H2O (R01900, EC 4.2.1.3). Catalysed by aconitate hydratase 2 / 2-methylisocitrate dehydratase: acnB. Alternatively: Citrate <=> Isocitrate (R01324, EC 4.2.1.3). Catalysed by aconitate hydratase 2 / 2-methylisocitrate dehydratase: acnB.
3) Isocitrate => 2-Oxoglutarate. Isocitrate + NADP+ <=> Oxalosuccinate + NADPH + H+ (R01899, EC 1.1.1.42). Catalysed by isocitrate dehydrogenase: CEP49_04440. Then: Oxalosuccinate <=> 2-Oxoglutarate + CO2 (R00268, EC 1.1.1.42). Catalysed by isocitrate dehydrogenase: CEP49_04440. Alternatively: Isocitrate + NADP+ <=> 2-Oxoglutarate + CO2 + NADPH + H+ (R00267, EC 1.1.1.42). Catalysed by isocitrate dehydrogenase: CEP49_04440.
4) 2-Oxoglutarate + Enzyme N6-(lipoyl)lysine => [Dihydrolipoyllysine-residue succinyltransferase] S-succinyldihydrolipoyllysine. 2-Oxoglutarate + Thiamin diphosphate <=> 3-Carboxy-1-hydroxypropyl-ThPP + CO2 (R00621, EC 1.2.4.2). Catalysed by 2-oxoglutarate dehydrogenase E1 component: sucA (CEP49_01970). Then: 3-Carboxy-1-hydroxypropyl-ThPP + Enzyme N6-(lipoyl)lysine <=> [Dihydrolipoyllysine-residue succinyltransferase] S-succinyldihydrolipoyllysine + Thiamin diphosphate (R03316, EC 1.2.4.2). Catalysed by 2-oxoglutarate dehydrogenase E1 component: sucA. Alternatively: 2-Oxoglutarate + Enzyme N6-(lipoyl)lysine <=> [Dihydrolipoyllysine-residue succinyltransferase] S-succinyldihydrolipoyllysine + CO2 (R01700, EC 1.2.4.2). Catalysed by 2-oxoglutarate dehydrogenase E1 component: sucA.
5) [Dihydrolipoyllysine-residue succinyltransferase] S-succinyldihydrolipoyllysine => Succinyl-CoA + Enzyme N6-(dihydrolipoyl)lysine. Succinyl-CoA + Enzyme N6-(dihydrolipoyl)lysine <=> CoA + [Dihydrolipoyllysine-residue succinyltransferase] S-succinyldihydrolipoyllysine (R02570, EC 2.3.1.61). Catalysed by 2-oxoglutarate dehydrogenase E2 component (dihydrolipoamide succinyltransferase): CEP49_01965.
6) Enzyme N6-(dihydrolipoyl)lysine => Enzyme N6-(lipoyl)lysine. Enzyme N6-(dihydrolipoyl)lysine + NAD+ <=> Enzyme N6-(lipoyl)lysine + NADH + H+ (R07618, EC 1.8.1.4). Catalysed by dihydrolipoyl dehydrogenase: lpdA (CEP49_01485).
7) Succinyl-CoA <=> Succinate. ATP + Succinate + CoA <=> ADP + Orthophosphate + Succinyl-CoA (R00405, EC 6.2.1.5). Catalysed by succinyl-CoA synthetase alpha subunit: CEP49_01955; succinyl-CoA synthetase beta subunit: CEP49_01960.
8) Succinate <=> Fumarate. Quinone + Succinate <=> Hydroquinone + Fumarate (R02164, EC 1.3.5.1). Catalysed by succinate dehydrogenase flavoprotein subunit: CEP49_07125; succinate dehydrogenase iron-sulfur subunit: CEP49_07130; succinate dehydrogenase subunit C: CEP49_07135.
9) Fumarate <=> (S)-Malate. (S)-Malate <=> Fumarate + H2O (R01082, EC 4.2.1.2). Catalysed by fumarate hydratase, class II: fumC (CEP49_08325).
10) (S)-Malate <=> Oxaloacetate. (S)-Malate + NAD+ <=> Oxaloacetate + NADH + H+ (R00342, EC 1.1.1.37). Catalysed by malate dehydrogenase: CEP49_01645.

## Glycolysis, core module involving three-carbon compounds (module M00002, complete in this genome)
1) Glycerone phosphate <=> D-Glyceraldehyde 3-phosphate. D-Glyceraldehyde 3-phosphate <=> Glycerone phosphate (R01015, EC 5.3.1.1). Catalysed by triosephosphate isomerase (TIM): CEP49_04115.
2) D-Glyceraldehyde 3-phosphate <=> 3-Phospho-D-glyceroyl phosphate. D-Glyceraldehyde 3-phosphate + Orthophosphate + NAD+ <=> 3-Phospho-D-glyceroyl phosphate + NADH + H+ (R01061, EC 1.2.1.12). Catalysed by glyceraldehyde 3-phosphate dehydrogenase (phosphorylating): gap (CEP49_01885).
3) 3-Phospho-D-glyceroyl phosphate <=> 3-Phospho-D-glycerate. ATP + 3-Phospho-D-glycerate <=> ADP + 3-Phospho-D-glyceroyl phosphate (R01512, EC 2.7.2.3). Catalysed by phosphoglycerate kinase: pgk (CEP49_04460).
4) 3-Phospho-D-glycerate <=> 2-Phospho-D-glycerate. 2-Phospho-D-glycerate <=> 3-Phospho-D-glycerate (R01518, EC 5.4.2.11). Catalysed by 2,3-bisphosphoglycerate-dependent phosphoglycerate mutase: gpmA (CEP49_05180).
5) 2-Phospho-D-glycerate <=> Phosphoenolpyruvate. 2-Phospho-D-glycerate <=> Phosphoenolpyruvate + H2O (R00658, EC 4.2.1.11). Catalysed by enolase 1/2/3: eno (CEP49_04025).
6) Phosphoenolpyruvate => Pyruvate. ATP + Pyruvate <=> ADP + Phosphoenolpyruvate (R00200, EC 2.7.1.40). Catalysed by pyruvate kinase: pyk (CEP49_02440).

## Serine biosynthesis, glycerate-3P => serine (module M00020, complete in this genome)
1) 3-Phospho-D-glycerate => 3-Phosphonooxypyruvate. 3-Phospho-D-glycerate + NAD+ <=> 3-Phosphonooxypyruvate + NADH + H+ (R01513, EC 1.1.1.95). Catalysed by D-3-phosphoglycerate dehydrogenase / 2-oxoglutarate reductase: CEP49_02030.
2) 3-Phosphonooxypyruvate => O-Phospho-L-serine. O-Phospho-L-serine + 2-Oxoglutarate <=> 3-Phosphonooxypyruvate + L-Glutamate (R04173, EC 2.6.1.52). Catalysed by phosphoserine aminotransferase: CEP49_04915.
3) O-Phospho-L-serine => L-Serine. O-Phospho-L-serine + H2O <=> L-Serine + Orthophosphate (R00582, EC 3.1.3.3). Catalysed by phosphoserine phosphatase: serB (CEP49_04230).

## Phosphate acetyltransferase-acetate kinase pathway, acetyl-CoA => acetate (module M00579, complete in this genome)
1) Acetyl-CoA <=> Acetyl phosphate. Acetyl-CoA + Orthophosphate <=> CoA + Acetyl phosphate (R00230, EC 2.3.1.8). Catalysed by phosphate acetyltransferase: CEP49_01770.
2) Acetyl phosphate <=> Acetate. ATP + Acetate <=> ADP + Acetyl phosphate (R00315, EC 2.7.2.1). Catalysed by acetate kinase: CEP49_01765.

## Reductive pentose phosphate cycle (Calvin cycle) (module M00165, partly present)
1) CO2 + D-Ribulose 1,5-bisphosphate => 3-Phospho-D-glycerate. Reaction R00024.
2) 3-Phospho-D-glycerate <=> 3-Phospho-D-glyceroyl phosphate. Reaction R01512 (pgk), as in step 3 of module M00002.
3) 3-Phospho-D-glyceroyl phosphate <=> D-Glyceraldehyde 3-phosphate. Reaction R01061 (gap), as in step 2 of module M00002.
4) D-Glyceraldehyde 3-phosphate <=> Glycerone phosphate. Reaction R01015 (CEP49_04115), as in step 1 of module M00002.
5) D-Glyceraldehyde 3-phosphate + Glycerone phosphate <=> D-Fructose 1,6-bisphosphate. D-Fructose 1,6-bisphosphate <=> Glycerone phosphate + D-Glyceraldehyde 3-phosphate (R01068, EC 4.1.2.13). Catalysed by fructose-bisphosphate aldolase, class II: CEP49_04455.
6) D-Fructose 1,6-bisphosphate => D-Fructose 6-phosphate. D-Fructose 1,6-bisphosphate + H2O <=> D-Fructose 6-phosphate + Orthophosphate (R00762, EC 3.1.3.11). Catalysed by fructose-1,6-bisphosphatase I: CEP49_01670.
7) D-Fructose 6-phosphate + D-Glyceraldehyde 3-phosphate <=> D-Erythrose 4-phosphate + D-Xylulose 5-phosphate. Reaction R01067 (CEP49_05075, CEP49_05080, tkt), as in step 8 of module M00004.
8) D-Erythrose 4-phosphate + Glycerone phosphate => Sedoheptulose 1,7-bisphosphate. Sedoheptulose 1,7-bisphosphate <=> Glycerone phosphate + D-Erythrose 4-phosphate (R01829, EC 4.1.2.13). Catalysed by fructose-bisphosphate aldolase, class II: CEP49_04455.
9) From the product of step 7: D-Erythrose 4-phosphate + D-Fructose 6-phosphate <=> Sedoheptulose 7-phosphate + D-Glyceraldehyde 3-phosphate. Reaction R08575 (tal), as in step 7 of module M00004.
10) From the product of step 8: Sedoheptulose 1,7-bisphosphate => Sedoheptulose 7-phosphate. Reaction R01845.
11) Sedoheptulose 7-phosphate + D-Glyceraldehyde 3-phosphate <=> D-Ribose 5-phosphate + D-Xylulose 5-phosphate. Reaction R01641 (CEP49_05075, CEP49_05080, tkt), as in step 6 of module M00004.
12) D-Ribose 5-phosphate <=> D-Ribulose 5-phosphate. Reaction R01056 (CEP49_02025), as in step 5 of module M00004.
13) From the product of step 11: D-Xylulose 5-phosphate <=> D-Ribulose 5-phosphate. Reaction R01529 (CEP49_05435), as in step 4 of module M00004.
14) D-Ribulose 5-phosphate => D-Ribulose 1,5-bisphosphate. Reaction R01523.

## Formaldehyde assimilation, serine pathway (module M00346, partly present)
1) Glycine => L-Serine. 5,10-Methylenetetrahydrofolate + Glycine + H2O <=> Tetrahydrofolate + L-Serine (R00945, EC 2.1.2.1). Catalysed by glycine hydroxymethyltransferase: glyA (CEP49_02920).
2) L-Serine => Hydroxypyruvate. Reaction R00588.
3) Hydroxypyruvate => D-Glycerate. D-Glycerate + NAD+ <=> Hydroxypyruvate + NADH + H+ (R01388, EC 1.1.1.29). Catalysed by glycerate dehydrogenase: CEP49_01020.
4) D-Glycerate => 2-Phospho-D-glycerate. Reaction R08572.
5) 2-Phospho-D-glycerate <=> Phosphoenolpyruvate. Reaction R00658 (eno), as in step 5 of module M00002.
6) Phosphoenolpyruvate => Oxaloacetate. Orthophosphate + Oxaloacetate <=> H2O + Phosphoenolpyruvate + CO2 (R00345, EC 4.1.1.31). Catalysed by phosphoenolpyruvate carboxylase: CEP49_01630.
7) Oxaloacetate <=> (S)-Malate. Reaction R00342 (CEP49_01645), as in step 10 of module M00009.
8) (S)-Malate => L-Malyl-CoA. Reaction R01256.
9) L-Malyl-CoA <=> Glyoxylate. Reaction R00473.
10) Glyoxylate => Glycine. Reaction R00588.

## Further reactions
* Acetyl-CoA => Malonyl-CoA. ATP + Acetyl-CoA + HCO3- <=> ADP + Orthophosphate + Malonyl-CoA (R00742, EC 6.4.1.2). Catalysed by acetyl-CoA carboxylase, biotin carboxylase subunit: accC (CEP49_04275); acetyl-CoA carboxylase carboxyl transferase subunit alpha: accA (CEP49_04895); acetyl-CoA carboxylase carboxyl transferase subunit beta: accD (CEP49_07225); acetyl-CoA carboxylase biotin carboxyl carrier protein: accB (CEP49_04270).
* 3-Hydroxypropionyl-CoA => Propenoyl-CoA. 3-Hydroxypropionyl-CoA <=> Propenoyl-CoA + H2O (R03045, EC 4.2.1.17). Catalysed by 3-hydroxyacyl-CoA dehydrogenase / enoyl-CoA hydratase / 3-hydroxybutyryl-CoA epimerase: CEP49_00190.
* Crotonoyl-CoA <=> (S)-3-Hydroxybutanoyl-CoA. (S)-3-Hydroxybutanoyl-CoA <=> Crotonoyl-CoA + H2O (R03026, EC 4.2.1.17). Catalysed by 3-hydroxyacyl-CoA dehydrogenase / enoyl-CoA hydratase / 3-hydroxybutyryl-CoA epimerase: CEP49_00190.
* (S)-3-Hydroxybutanoyl-CoA <=> Acetoacetyl-CoA. (S)-3-Hydroxybutanoyl-CoA + NAD+ <=> Acetoacetyl-CoA + NADH + H+ (R01975, EC 1.1.1.35). Catalysed by 3-hydroxyacyl-CoA dehydrogenase / enoyl-CoA hydratase / 3-hydroxybutyryl-CoA epimerase: CEP49_00190.
* D-Fructose 6-phosphate => D-Fructose 1,6-bisphosphate. ATP + D-Fructose 6-phosphate <=> ADP + D-Fructose 1,6-bisphosphate (R00756, EC 2.7.1.11). Catalysed by 6-phosphofructokinase 1: pfkA (CEP49_04155).
* Hydrogen peroxide => Oxygen. 2 Hydrogen peroxide <=> Oxygen + 2 H2O (R00009, EC 1.11.1.6). Catalysed by catalase: CEP49_02660.
* Glycine => Ammonia. Glycine + Tetrahydrofolate + NAD+ <=> 5,10-Methylenetetrahydrofolate + Ammonia + CO2 + NADH + H+ (R01221, EC 1.4.1.27). Catalysed by dihydrolipoyl dehydrogenase: lpdA.
* Acetate => Acetyl-CoA. ATP + Acetate + CoA <=> AMP + Diphosphate + Acetyl-CoA (R00235, EC 6.2.1.1). Catalysed by acetyl-CoA synthetase: acs (CEP49_01190).
* 10-Formyltetrahydrofolate => 5,10-Methenyltetrahydrofolate. 5,10-Methenyltetrahydrofolate + H2O <=> 10-Formyltetrahydrofolate + H+ (R01655, EC 3.5.4.9). Catalysed by methylenetetrahydrofolate dehydrogenase (NADP+) / methenyltetrahydrofolate cyclohydrolase: CEP49_04525.
* 5,10-Methenyltetrahydrofolate => 5,10-Methylenetetrahydrofolate. 5,10-Methylenetetrahydrofolate + NADP+ <=> 5,10-Methenyltetrahydrofolate + NADPH (R01220, EC 1.5.1.5). Catalysed by methylenetetrahydrofolate dehydrogenase (NADP+) / methenyltetrahydrofolate cyclohydrolase: CEP49_04525.
* 5,10-Methylenetetrahydrofolate => 5-Methyltetrahydrofolate. 5-Methyltetrahydrofolate + NAD+ <=> 5,10-Methylenetetrahydrofolate + NADH + H+ (R07168, EC 1.5.1.54). Catalysed by methylenetetrahydrofolate reductase (NADH): metF (CEP49_02325).
* 3-Oxopropanoate => Acetyl-CoA. 3-Oxopropanoate + CoA + NAD+ <=> Acetyl-CoA + CO2 + NADH + H+ (R00705, EC 1.2.1.18, 1.2.1.27). Catalysed by malonate-semialdehyde dehydrogenase (acetylating) / methylmalonate-semialdehyde dehydrogenase: mmsA (CEP49_01290).
* 3-Oxopropanoate => Acetyl-CoA. 3-Oxopropanoate + CoA + NADP+ <=> Acetyl-CoA + CO2 + NADPH + H+ (R00706, EC 1.2.1.18). Catalysed by malonate-semialdehyde dehydrogenase (acetylating) / methylmalonate-semialdehyde dehydrogenase: mmsA.
* Oxaloacetate => Phosphoenolpyruvate. ATP + Oxaloacetate <=> ADP + Phosphoenolpyruvate + CO2 (R00341, EC 4.1.1.49). Catalysed by phosphoenolpyruvate carboxykinase (ATP): pckA (CEP49_04185).
* (S)-Malate <=> Pyruvate + CO2. (S)-Malate + NADP+ <=> Pyruvate + CO2 + NADPH + H+ (R00216, EC 1.1.1.40). Catalysed by malate dehydrogenase (oxaloacetate-decarboxylating)(NADP+): CEP49_00085.
* Dihydrolipoylprotein => Lipoylprotein. Dihydrolipoylprotein + NAD+ <=> Lipoylprotein + NADH + H+ (R03815, EC 1.8.1.4). Catalysed by dihydrolipoyl dehydrogenase: lpdA.
* L-Serine => O-Acetyl-L-serine. L-Serine + Acetyl-CoA <=> O-Acetyl-L-serine + CoA (R00586, EC 2.3.1.30). Catalysed by serine O-acetyltransferase: CEP49_05160.
* D-Ribose 5-phosphate <=> 5-Phospho-alpha-D-ribose 1-diphosphate. ATP + D-Ribose 5-phosphate <=> AMP + 5-Phospho-alpha-D-ribose 1-diphosphate (R01049, EC 2.7.6.1). Catalysed by ribose-phosphate pyrophosphokinase: CEP49_00260.
* (Z)-But-2-ene-1,2,3-tricarboxylate <=> (2S,3R)-3-Hydroxybutane-1,2,3-tricarboxylate. (2S,3R)-3-Hydroxybutane-1,2,3-tricarboxylate <=> (Z)-But-2-ene-1,2,3-tricarboxylate + H2O (R04425, EC 4.2.1.99). Catalysed by aconitate hydratase 2 / 2-methylisocitrate dehydratase: acnB.
* Pyruvate => Acetyl-CoA. Pyruvate + CoA + NAD+ <=> Acetyl-CoA + CO2 + NADH + H+ (R00209, EC 1.2.1.104). Catalysed by pyruvate dehydrogenase E1 component: aceE (CEP49_01475); dihydrolipoyl dehydrogenase: lpdA; pyruvate dehydrogenase E2 component (dihydrolipoyllysine-residue acetyltransferase): CEP49_01480.
* 2-Oxoglutarate => Succinyl-CoA. 2-Oxoglutarate + CoA + NAD+ <=> Succinyl-CoA + CO2 + NADH + H+ (R08549, EC 1.2.1.105). Catalysed by 2-oxoglutarate dehydrogenase E1 component: sucA; dihydrolipoyl dehydrogenase: lpdA; 2-oxoglutarate dehydrogenase E2 component (dihydrolipoamide succinyltransferase): CEP49_01965.
* alpha-D-Glucose 6-phosphate <=> beta-D-Fructose 6-phosphate (R02740, EC 5.3.1.9). Catalysed by glucose-6-phosphate isomerase: CEP49_01080.
* L-Serine => Ammonia + Pyruvate. L-Serine <=> Pyruvate + Ammonia (R00220, EC 4.3.1.17, 4.3.1.19). Catalysed by L-serine dehydratase: CEP49_01785; threonine dehydratase: ilvA (CEP49_02975).
* Ammonia => Carbamoyl phosphate. ATP + Ammonia + HCO3- <=> ADP + Carbamoyl phosphate + H2O (R00150, EC 2.7.2.2). Catalysed by carbamate kinase: CEP49_02500.
* Formate => CO2. Formate + NAD+ <=> H+ + CO2 + NADH (R00519, EC 1.17.1.9). Catalysed by formate dehydrogenase major subunit: fdnG (CEP49_03190); formate dehydrogenase iron-sulfur subunit: fdxH (CEP49_03195); formate dehydrogenase subunit gamma: CEP49_03200.
* D-Gluconic acid => 6-Phospho-D-gluconate. ATP + D-Gluconic acid <=> ADP + 6-Phospho-D-gluconate (R01737, EC 2.7.1.12). Catalysed by gluconokinase: idnK (CEP49_00765).

## Modules complete in this genome
* Serine biosynthesis, glycerate-3P => serine (M00020)
* Citrate cycle, first carbon oxidation, oxaloacetate => 2-oxoglutarate (M00010)
* Citrate cycle, second carbon oxidation, 2-oxoglutarate => oxaloacetate (M00011)
* Glycolysis, core module involving three-carbon compounds (M00002)
* Pentose phosphate pathway (Pentose phosphate cycle) (M00004)
* PRPP biosynthesis, ribose-5P => PRPP (M00005)
* Pentose phosphate pathway, oxidative phase, glucose-6P => ribulose-5P (M00006)
* Pentose phosphate pathway, non-oxidative phase, fructose-6P => ribose-5P (M00007)
* Citrate cycle (TCA cycle, Krebs cycle) (M00009)
* Phosphate acetyltransferase-acetate kinase pathway, acetyl-CoA => acetate (M00579)
* CAM (Crassulacean acid metabolism), dark (M00168)
* Pyruvate oxidation, pyruvate => acetyl-CoA (M00307)
